AGORA2 Helicobacter pylori XZ274: Glycine, serine, alanine, and threonine metabolism
Organism: Helicobacter pylori XZ274
13 reactions and 13 genes.
Reactions are grouped by the subsystem they have in other AGORA2 strains.

reaction | equation | compartment | EC | gene rule | PMID
O3-acetyl-L-serine:pyrazole 1-(2-amino-2-carboxyethyl)transferase | O-Acetyl-L-serine + Pyrazole ⇌ Acetate + beta-Pyrazol-1-ylalanine + proton | cytoplasm | - | WP_000858168.1 | -
aspartate kinase, irreversible | L-aspartate + ATP → 4-Phospho-L-aspartate + ADP | cytoplasm | - | 1127122.3.1410.peg | -
aspartate-semialdehyde dehydrogenase | L-Aspartate 4-semialdehyde + Nicotinamide adenine dinucleotide phosphate + hydrogenphosphate ⇌ 4-Phospho-L-aspartate + proton + Nicotinamide adenine dinucleotide phosphate - reduced | cytoplasm | 1.2.1.11 | 1127122.3.1372_2.peg | -
homoserine dehydrogenase (NADH) | L-homoserine + Nicotinamide adenine dinucleotide ⇌ L-Aspartate 4-semialdehyde + proton + Nicotinamide adenine dinucleotide - reduced | cytoplasm | 1.1.1.3 | 1127122.3.612.peg | -
homoserine dehydrogenase (NADPH) | L-homoserine + Nicotinamide adenine dinucleotide phosphate ⇌ L-Aspartate 4-semialdehyde + proton + Nicotinamide adenine dinucleotide phosphate - reduced | cytoplasm | 1.1.1.3 | 1127122.3.612.peg | -
homoserine kinase | ATP + L-homoserine → ADP + proton + O-phosphonato-L-homoserine(2-) | cytoplasm | 2.7.1.39 | 1127122.3.475_6.peg | -
Threonine Synthase | Water + O-phosphonato-L-homoserine(2-) → hydrogenphosphate + L-threonine | cytoplasm | 4.2.3.1 | 1127122.3.175.peg | -
O-carbamoyl-L-serine ammonia-lyase (decarboxylating; pyruvate-forming) | Water + proton + O-Carbamoyl-L-serine ⇌ Carbon dioxide + 2 Ammonium + Pyruvate | cytoplasm | - | WP_000135975.1 | -
3-Phospho-D-glycerateNAD+ 2-oxidoreductase | 3-Phospho-D-glycerate + Nicotinamide adenine dinucleotide ⇌ 3-phosphonatooxypyruvate(3-) + proton + Nicotinamide adenine dinucleotide - reduced | cytoplasm | 1.1.1.95 | 1127122.3.1222.peg or 1127122.3.177.peg | -
Phosphoserine Transaminase | 3-phosphonatooxypyruvate(3-) + L-glutamate → 2-Oxoglutarate + O-Phospho-L-serine | cytoplasm | 2.6.1.52 | 1127122.3.757_2.peg | -
Phosphoserine Phosphatase (L-Serine) | Water + O-Phospho-L-serine → hydrogenphosphate + L-serine | cytoplasm | 3.1.3.3 | 1127122.3.855_4.peg | -
L-Serine hydro-lyase (adding homocysteine) | Hydrogen sulfide + L-serine → L-cysteine + Water | cytoplasm | - | MWE_RS00685 | -
Glycine Hydroxymethyltransferase, Reversible | L-serine + 5,6,7,8-Tetrahydrofolate ⇌ Glycine + Water + 5,10-Methylenetetrahydrofolate | cytoplasm | 2.1.2.1 | 1127122.3.255.peg | -

Genes: WP_000858168.1, 1127122.3.1372_2.peg, 1127122.3.1410.peg, MWE_RS00685, 1127122.3.255.peg, 1127122.3.612.peg, 1127122.3.475_6.peg, WP_000135975.1, 1127122.3.1222.peg, 1127122.3.177.peg, 1127122.3.757_2.peg, 1127122.3.855_4.peg, 1127122.3.175.peg